Pathway: Pantothenate and CoA biosynthesis - Escherichia coli ATCC 8739
KEGG pathway ecl00770
Organism: Escherichia coli ATCC 8739 (Prokaryotes > Bacteria > Enterobacteria > Escherichia)
Derived from the reference map by orthology, which does not show that the pathway is active here.
Class: Metabolism > Metabolism of cofactors and vitamins

## Pantothenate biosynthesis, valine/L-aspartate => pantothenate (module M00119, complete in this genome)
1. L-Valine <=> 3-Methyl-2-oxobutanoic acid. L-Valine + 2-Oxoglutarate <=> 3-Methyl-2-oxobutanoic acid + L-Glutamate (R01214, EC 2.6.1.42). Catalysed by branched-chain amino acid aminotransferase: EcolC_4232.
2. 3-Methyl-2-oxobutanoic acid => 2-Dehydropantoate. 5,10-Methylenetetrahydrofolate + 3-Methyl-2-oxobutanoic acid + H2O <=> Tetrahydrofolate + 2-Dehydropantoate (R01226, EC 2.1.2.11). Catalysed by 3-methyl-2-oxobutanoate hydroxymethyltransferase: EcolC_3525.
3. 2-Dehydropantoate <=> (R)-Pantoate. (R)-Pantoate + NADP+ <=> 2-Dehydropantoate + NADPH + H+ (R02472, EC 1.1.1.169). Catalysed by 2-dehydropantoate 2-reductase: EcolC_3208.
4. New starting compound: L-Aspartate => beta-Alanine. L-Aspartate <=> beta-Alanine + CO2 (R00489, EC 4.1.1.11). Catalysed by aspartate 1-decarboxylase: EcolC_3528.
5. (R)-Pantoate + beta-Alanine => Pantothenate. ATP + (R)-Pantoate + beta-Alanine <=> AMP + Diphosphate + Pantothenate (R02473, EC 6.3.2.1). Catalysed by pantoate--beta-alanine ligase: EcolC_3526.

## Coenzyme A biosynthesis, pantothenate => CoA (module M00120, complete in this genome)
1. Pantothenate => D-4'-Phosphopantothenate. ATP + Pantothenate <=> ADP + D-4'-Phosphopantothenate (R03018, EC 2.7.1.33). Catalysed by type I pantothenate kinase: EcolC_4046.
2. D-4'-Phosphopantothenate => (R)-4'-Phosphopantothenoyl-L-cysteine. CTP + D-4'-Phosphopantothenate + L-Cysteine <=> CMP + Diphosphate + (R)-4'-Phosphopantothenoyl-L-cysteine (R04231, EC 6.3.2.5). Catalysed by phosphopantothenoylcysteine decarboxylase / phosphopantothenate---cysteine ligase: EcolC_0072.
3. (R)-4'-Phosphopantothenoyl-L-cysteine => Pantetheine 4'-phosphate. (R)-4'-Phosphopantothenoyl-L-cysteine <=> Pantetheine 4'-phosphate + CO2 (R03269, EC 4.1.1.36). Catalysed by phosphopantothenoylcysteine decarboxylase / phosphopantothenate---cysteine ligase: EcolC_0072.
4. Pantetheine 4'-phosphate <=> Dephospho-CoA. ATP + Pantetheine 4'-phosphate <=> Diphosphate + Dephospho-CoA (R03035, EC 2.7.7.3). Catalysed by pantetheine-phosphate adenylyltransferase: EcolC_0077.
5. Dephospho-CoA => CoA. ATP + Dephospho-CoA <=> ADP + CoA (R00130, EC 2.7.1.24). Catalysed by dephospho-CoA kinase: EcolC_3555.

## Further reactions
Pantetheine 4'-phosphate <=> Dephospho-CoA. Dephospho-CoA + H2O <=> Pantetheine 4'-phosphate + AMP (R03036, EC 3.6.1.9). Catalysed by nucleoside triphosphate diphosphatase: EcolC_0931.
CoA + Apo-[acyl-carrier protein] => Acyl-carrier protein + Adenosine 3',5'-bisphosphate. CoA + Apo-[acyl-carrier protein] <=> Adenosine 3',5'-bisphosphate + Acyl-carrier protein (R01625, EC 2.7.8.7, 2.7.8.-). Catalysed by holo-[acyl-carrier protein] synthase: EcolC_1114; enterobactin synthetase component D / holo-[acyl-carrier protein] synthase: EcolC_3062; 4'-phosphopantetheinyl transferase: EcolC_0241.
Acyl-carrier protein => Pantetheine 4'-phosphate + Apo-[acyl-carrier protein]. Acyl-carrier protein + H2O <=> Pantetheine 4'-phosphate + Apo-[acyl-carrier protein] (R01623, EC 3.1.4.14). Catalysed by acyl carrier protein phosphodiesterase: EcolC_3229.
Pyruvate => (S)-2-Acetolactate. (S)-2-Acetolactate + CO2 <=> 2 Pyruvate (R00226, EC 2.2.1.6). Catalysed by acetolactate synthase I/II/III large subunit: EcolC_0028, EcolC_3580, EcolC_4234; acetolactate synthase I/III small subunit: EcolC_0029, EcolC_3579; acetolactate synthase II small subunit: EcolC_4233.
(S)-2-Acetolactate => (R)-2,3-Dihydroxy-3-methylbutanoate. (R)-2,3-Dihydroxy-3-methylbutanoate + NADP+ <=> (S)-2-Acetolactate + NADPH + H+ (R04439, EC 1.1.1.86). Catalysed by ketol-acid reductoisomerase: EcolC_4228.
(R)-2,3-Dihydroxy-3-methylbutanoate => 3-Methyl-2-oxobutanoic acid. (R)-2,3-Dihydroxy-3-methylbutanoate <=> 3-Methyl-2-oxobutanoic acid + H2O (R04441, EC 4.2.1.9). Catalysed by dihydroxy-acid dehydratase: EcolC_4231.
5,6-Dihydrouracil <=> Uracil. 5,6-Dihydrouracil + NAD+ <=> Uracil + NADH + H+ (R00977, EC 1.3.1.1). Catalysed by dihydropyrimidine dehydrogenase (NAD+) subunit PreT: EcolC_1502; dihydropyrimidine dehydrogenase (NAD+) subunit PreA: EcolC_1501.
5,6-Dihydrouracil => 3-Ureidopropionate. 5,6-Dihydrouracil + H2O <=> 3-Ureidopropionate (R02269, EC 3.5.2.2). Catalysed by dihydropyrimidinase: EcolC_0835.
Pantetheine => Pantetheine 4'-phosphate. ATP + Pantetheine <=> ADP + Pantetheine 4'-phosphate (R02971, EC 2.7.1.33). Catalysed by type I pantothenate kinase: EcolC_4046.
N-((R)-Pantothenoyl)-L-cysteine => (R)-4'-Phosphopantothenoyl-L-cysteine. ATP + N-((R)-Pantothenoyl)-L-cysteine <=> ADP + (R)-4'-Phosphopantothenoyl-L-cysteine (R04391, EC 2.7.1.33). Catalysed by type I pantothenate kinase: EcolC_4046.

## Modules complete in this genome
Valine/isoleucine biosynthesis, pyruvate => valine / 2-oxobutanoate => isoleucine (M00019)
Pantothenate biosynthesis, valine/L-aspartate => pantothenate (M00119)
Coenzyme A biosynthesis, pantothenate => CoA (M00120)
